# Folate biosynthesis - Azospirillum brasilense Sp 7
KEGG pathway abf00790
Organism: Azospirillum brasilense Sp 7 (Prokaryotes > Bacteria > Alphaproteobacteria > Azospirillum)
Projected from a reference pathway through KEGG orthologs, so not all of it need apply to this organism.
Class: Metabolism > Metabolism of cofactors and vitamins

## Molybdenum cofactor biosynthesis, GTP => molybdenum cofactor (module M00880, complete in this genome)
1) GTP => (8S)-3',8-Cyclo-7,8-dihydroguanosine 5'-triphosphate. GTP + S-Adenosyl-L-methionine + Reduced acceptor <=> (8S)-3',8-Cyclo-7,8-dihydroguanosine 5'-triphosphate + 5'-Deoxyadenosine + L-Methionine + Acceptor (R09394, EC 4.1.99.22). Catalysed by GTP 3',8-cyclase: AMK58_03710.
2) (8S)-3',8-Cyclo-7,8-dihydroguanosine 5'-triphosphate => Precursor Z. (8S)-3',8-Cyclo-7,8-dihydroguanosine 5'-triphosphate + H2O <=> Precursor Z + Diphosphate (R11372, EC 4.6.1.17). Catalysed by cyclic pyranopterin monophosphate synthase: moaC (AMK58_06375).
3) Precursor Z => Molybdopterin. Precursor Z + 2 Thiocarboxy-[sulfur-carrier protein] <=> Molybdopterin + 2 Sulfur-carrier protein (R09395, EC 2.8.1.12). Catalysed by molybdopterin synthase catalytic subunit: AMK58_07935.
4) Molybdopterin => Adenylated molybdopterin. ATP + Molybdopterin <=> Diphosphate + Adenylated molybdopterin (R09726, EC 2.7.7.75). Catalysed by molybdopterin adenylyltransferase: AMK58_05765.
5) Adenylated molybdopterin => Molybdoenzyme molybdenum cofactor. Adenylated molybdopterin + Molybdate <=> Molybdoenzyme molybdenum cofactor + AMP + H2O (R09735, EC 2.10.1.1). Catalysed by molybdopterin molybdotransferase: AMK58_06370, AMK58_07945, AMK58_12655, AMK58_12660, AMK58_16650.

## Tetrahydrofolate biosynthesis, GTP => THF (module M00126, partly present)
1) GTP => Formamidopyrimidine nucleoside triphosphate. GTP + H2O <=> Formamidopyrimidine nucleoside triphosphate (R00428, EC 3.5.4.16). Catalysed by GTP cyclohydrolase IA: AMK58_01675, AMK58_01695.
2) Formamidopyrimidine nucleoside triphosphate => 2,5-Diaminopyrimidine nucleoside triphosphate. Formamidopyrimidine nucleoside triphosphate + H2O <=> 2,5-Diaminopyrimidine nucleoside triphosphate + Formate (R05046, EC 3.5.4.16). Catalysed by GTP cyclohydrolase IA: AMK58_01675, AMK58_01695.
3) 2,5-Diaminopyrimidine nucleoside triphosphate <=> 2,5-Diamino-6-(5'-triphosphoryl-3',4'-trihydroxy-2'-oxopentyl)-amino-4-oxopyrimidine (R05048, EC 3.5.4.16). Catalysed by GTP cyclohydrolase IA: AMK58_01675, AMK58_01695.
4) 2,5-Diamino-6-(5'-triphosphoryl-3',4'-trihydroxy-2'-oxopentyl)-amino-4-oxopyrimidine => 7,8-Dihydroneopterin 3'-triphosphate. 7,8-Dihydroneopterin 3'-triphosphate + H2O <=> 2,5-Diamino-6-(5'-triphosphoryl-3',4'-trihydroxy-2'-oxopentyl)-amino-4-oxopyrimidine (R04639, EC 3.5.4.16). Catalysed by GTP cyclohydrolase IA: AMK58_01675, AMK58_01695.
5) 7,8-Dihydroneopterin 3'-triphosphate => Dihydroneopterin phosphate. Reaction R04638. No gene is listed for this step.
6) Dihydroneopterin phosphate => 7,8-Dihydroneopterin. Reaction R04621. No gene is listed for this step.
7) 7,8-Dihydroneopterin => 6-(Hydroxymethyl)-7,8-dihydropterin. 7,8-Dihydroneopterin <=> Glycolaldehyde + 6-(Hydroxymethyl)-7,8-dihydropterin (R03504, EC 4.1.2.25). Catalysed by 7,8-dihydroneopterin aldolase/epimerase/oxygenase: AMK58_17140, AMK58_19365, AMK58_22425.
8) 6-(Hydroxymethyl)-7,8-dihydropterin => 6-Hydroxymethyl-7,8-dihydropterin diphosphate. ATP + 6-(Hydroxymethyl)-7,8-dihydropterin <=> AMP + 6-Hydroxymethyl-7,8-dihydropterin diphosphate (R03503, EC 2.7.6.3). Catalysed by 2-amino-4-hydroxy-6-hydroxymethyldihydropteridine diphosphokinase: AMK58_17145.
9) From the product of step 7: 6-(Hydroxymethyl)-7,8-dihydropterin => Dihydropteroate. 6-(Hydroxymethyl)-7,8-dihydropterin + 4-Aminobenzoate <=> Dihydropteroate + H2O (R03066, EC 2.5.1.15). Catalysed by dihydropteroate synthase: AMK58_05975.
10) From the product of step 8: 6-Hydroxymethyl-7,8-dihydropterin diphosphate => Dihydropteroate. 6-Hydroxymethyl-7,8-dihydropterin diphosphate + 4-Aminobenzoate <=> Diphosphate + Dihydropteroate (R03067, EC 2.5.1.15). Catalysed by dihydropteroate synthase: AMK58_05975.
11) Dihydropteroate => Dihydrofolate. ATP + Dihydropteroate + L-Glutamate <=> ADP + Orthophosphate + Dihydrofolate (R02237, EC 6.3.2.12, 6.3.2.17). Catalysed by dihydrofolate synthase / folylpolyglutamate synthase: AMK58_01645.
12) Dihydrofolate <=> Tetrahydrofolate. Tetrahydrofolate + NAD+ <=> Dihydrofolate + NADH + H+ (R00936, EC 1.5.1.3). Catalysed by dihydrofolate reductase: AMK58_13780; dihydromonapterin reductase / dihydrofolate reductase: AMK58_01660. Alternatively: Tetrahydrofolate + NADP+ <=> Dihydrofolate + NADPH + H+ (R00939, EC 1.5.1.3). Catalysed by dihydrofolate reductase: AMK58_13780; dihydromonapterin reductase / dihydrofolate reductase: AMK58_01660.

## PreQ1 biosynthesis, GTP => 7-Aminomethyl-7-deazaguanine (module M00988, partly present)
1) GTP => Formamidopyrimidine nucleoside triphosphate. Reaction R00428 (AMK58_01675, AMK58_01695), as in step 1 of module M00126.
2) Formamidopyrimidine nucleoside triphosphate => 2,5-Diaminopyrimidine nucleoside triphosphate. Reaction R05046 (AMK58_01675, AMK58_01695), as in step 2 of module M00126.
3) 2,5-Diaminopyrimidine nucleoside triphosphate => 2,5-Diamino-6-(5'-triphosphoryl-3',4'-trihydroxy-2'-oxopentyl)-amino-4-oxopyrimidine. Reaction R05048 (AMK58_01675, AMK58_01695), as in step 3 of module M00126.
4) 2,5-Diamino-6-(5'-triphosphoryl-3',4'-trihydroxy-2'-oxopentyl)-amino-4-oxopyrimidine => 7,8-Dihydroneopterin 3'-triphosphate. Reaction R04639 (AMK58_01675, AMK58_01695), as in step 4 of module M00126.
5) 7,8-Dihydroneopterin 3'-triphosphate => 6-Carboxy-5,6,7,8-tetrahydropterin. Reaction R09959. No gene is listed for this step.
6) 6-Carboxy-5,6,7,8-tetrahydropterin => 7-Carboxy-7-carbaguanine. Reaction R10002. No gene is listed for this step.
7) 7-Carboxy-7-carbaguanine => 7-Cyano-7-carbaguanine. 2 ATP + Ammonia + 7-Carboxy-7-carbaguanine <=> 2 AMP + 2 Diphosphate + 7-Cyano-7-carbaguanine (R09978, EC 6.3.4.20). Catalysed by 7-cyano-7-deazaguanine synthase: AMK58_11605.
8) 7-Cyano-7-carbaguanine => 7-Aminomethyl-7-carbaguanine. 7-Aminomethyl-7-carbaguanine + 2 NADP+ <=> 7-Cyano-7-carbaguanine + 2 NADPH + 2 H+ (R07605, EC 1.7.1.13). Catalysed by 7-cyano-7-deazaguanine reductase: AMK58_05255, AMK58_19515.

## Further reactions
* GTP => 2,5-Diamino-6-(5-phospho-D-ribosylamino)pyrimidin-4(3H)-one. GTP + 4 H2O <=> Formate + 2,5-Diamino-6-(5-phospho-D-ribosylamino)pyrimidin-4(3H)-one + 2 Orthophosphate (R00425, EC 3.5.4.25). Catalysed by GTP cyclohydrolase II: AMK58_00290; 3,4-dihydroxy 2-butanone 4-phosphate synthase / GTP cyclohydrolase II: AMK58_08300.
* 7,8-Dihydroneopterin => 7,8-Dihydroxanthopterin. 7,8-Dihydroneopterin + Oxygen <=> 7,8-Dihydroxanthopterin + Formate + Glycolaldehyde (R11037, EC 1.13.11.81). Catalysed by 7,8-dihydroneopterin aldolase/epimerase/oxygenase: AMK58_17140, AMK58_19365, AMK58_22425.
* 7,8-Dihydroneopterin <=> 7,8-Dihydromonapterin (R11073, EC 5.1.99.8). Catalysed by 7,8-dihydroneopterin aldolase/epimerase/oxygenase: AMK58_17140, AMK58_19365, AMK58_22425.
* 7,8-Dihydromonapterin => 5,6,7,8-Tetrahydromonapterin. 5,6,7,8-Tetrahydromonapterin + NADP+ <=> 7,8-Dihydromonapterin + NADPH + H+ (R11019, EC 1.5.1.50). Catalysed by dihydromonapterin reductase / dihydrofolate reductase: AMK58_01660.
* Dihydrofolate <=> Folate. Dihydrofolate + NAD+ <=> Folate + NADH + H+ (R02235, EC 1.5.1.3). Catalysed by dihydrofolate reductase: AMK58_13780.
* Folate => Tetrahydrofolate. Tetrahydrofolate + 2 NAD+ <=> Folate + 2 NADH + 2 H+ (R00937, EC 1.5.1.3). Catalysed by dihydrofolate reductase: AMK58_13780.
* Tetrahydrofolate <=> THF-L-glutamate. ATP + Tetrahydrofolate + L-Glutamate <=> ADP + Orthophosphate + THF-L-glutamate (R00942, EC 6.3.2.17). Catalysed by dihydrofolate synthase / folylpolyglutamate synthase: AMK58_01645.
* Folate => Tetrahydrofolate. Tetrahydrofolate + 2 NADP+ <=> Folate + 2 NADPH + 2 H+ (R00940, EC 1.5.1.3). Catalysed by dihydrofolate reductase: AMK58_13780.
* Dihydrofolate <=> Folate. Dihydrofolate + NADP+ <=> Folate + NADPH + H+ (R02236, EC 1.5.1.3). Catalysed by dihydrofolate reductase: AMK58_13780.
* 4a-Hydroxytetrahydrobiopterin => Dihydrobiopterin. 4a-Hydroxytetrahydrobiopterin <=> Dihydrobiopterin + H2O (R04734, EC 4.2.1.96). Catalysed by 4a-hydroxytetrahydrobiopterin dehydratase: AMK58_01470, AMK58_04470, AMK58_22350.
* 7,8-Dihydrobiopterin => Tetrahydrobiopterin. Tetrahydrobiopterin + NADP+ <=> 7,8-Dihydrobiopterin + NADPH + H+ (R11765, EC 1.5.1.3). Catalysed by dihydrofolate reductase: AMK58_13780.
* Molybdoenzyme molybdenum cofactor => Guanylyl molybdenum cofactor. Molybdoenzyme molybdenum cofactor + GTP <=> Guanylyl molybdenum cofactor + Diphosphate (R11581, EC 2.7.7.77). Catalysed by molybdenum cofactor guanylyltransferase: AMK58_04300.
* Chorismate => 4-Amino-4-deoxychorismate. Chorismate + L-Glutamine <=> 4-Amino-4-deoxychorismate + L-Glutamate (R01716, EC 2.6.1.85). Catalysed by para-aminobenzoate synthetase component I: AMK58_24445.
* 5,6,7,8-Tetrahydromethanopterin => Tetrahydrosarcinapterin. ATP + 5,6,7,8-Tetrahydromethanopterin + L-Glutamate <=> ADP + Orthophosphate + Tetrahydrosarcinapterin (R09594, EC 6.3.2.33). Catalysed by tetrahydromethanopterin:alpha-L-glutamate ligase: AMK58_22325.
* 5-Phospho-alpha-D-ribose 1-diphosphate + 4-Hydroxybenzoate => 4-(beta-D-Ribofuranosyl)phenol 5'-phosphate. 5-Phospho-alpha-D-ribose 1-diphosphate + 4-Hydroxybenzoate <=> 4-(beta-D-Ribofuranosyl)phenol 5'-phosphate + CO2 + Diphosphate (R11102, EC 2.4.2.54). Catalysed by beta-ribofuranosylaminobenzene 5'-phosphate synthase: AMK58_22345.
* THF-polyglutamate <=> THF-polyglutamate. ATP + THF-polyglutamate(n) + L-Glutamate <=> ADP + Orthophosphate + THF-polyglutamate(n+1) (R04241, EC 6.3.2.17). Catalysed by dihydrofolate synthase / folylpolyglutamate synthase: AMK58_01645.

## Other genes on the map
* AMK58_20075: molybdenum cofactor biosynthesis protein
* AMK58_07520: 4-diphosphocytidyl-2C-methyl-D-erythritol kinase

## Modules complete in this genome
* Molybdenum cofactor biosynthesis, GTP => molybdenum cofactor (M00880)
